One subsystem of AGORA2 Escherichia coli DEC7E, a genome-scale metabolic model of Escherichia coli DEC7E, version 2.01: 132 reactions and 14 genes.

1. 10-methyl-trans-undec-2-enoyl-ACPNAD+ oxidoreductase (A-specific), EC 1.3.1.9
   10-methyl-trans-undec-2-enoyl-ACP + proton + Nicotinamide adenine dinucleotide - reduced → 10-methyl-undecanoyl-ACP + Nicotinamide adenine dinucleotide  (cytosol)
   Genes: ECDEC7E_RS16485
   MetaNetX MNXR27722

2. 10-methyl-undecanoyl-ACPmalonyl-[acyl-carrier-protein] C-acyltransferase (decarboxylating), EC 2.3.1.41
   10-methyl-undecanoyl-ACP + proton + Malonyl-[acyl-carrier protein] → 12-methyl-3-oxo-tridecanoyl-ACP + acyl carrier protein + Carbon dioxide  (cytosol)
   Genes: ECDEC7E_RS17535 and ECDEC7E_RS17555
   MetaNetX MNXR47572

3. 12-methyl-3-oxo-tridecanoyl-ACPNADP+ oxidoreductase, EC 1.1.1.100
   12-methyl-3-oxo-tridecanoyl-ACP + proton + Nicotinamide adenine dinucleotide phosphate - reduced ⇌ 12-methyl-3-hydroxy-tridecanoyl-ACP + Nicotinamide adenine dinucleotide phosphate  (cytosol)
   Genes: ECDEC7E_RS17545
   MetaNetX MNXR27700

4. Fatty-acyl-ACP synthase (n-C14:0ACP), reversed
   acyl carrier protein + Carbon dioxide + Water + Myristoyl-ACP (n-C14:0ACP) + 2 Nicotinamide adenine dinucleotide phosphate → Dodecanoyl-ACP (n-C12:0ACP) + 3 proton + Malonyl-[acyl-carrier protein] + 2 Nicotinamide adenine dinucleotide phosphate - reduced  (cytosol)
   MetaNetX MNXR55397

5. 3-oxoacyl-[acyl-carrier-protein] synthase (n-C14:0), EC 2.3.1.41
   Dodecanoyl-ACP (n-C12:0ACP) + proton + Malonyl-[acyl-carrier protein] → 3-Oxotetradecanoyl-[acyl-carrier protein] + acyl carrier protein + Carbon dioxide  (cytosol)
   Genes: (ECDEC7E_RS17535 and ECDEC7E_RS17555) or ECDEC7E_RS11200
   MetaNetX MNXR81382

6. 3-oxoacyl-[acyl-carrier-protein] reductase (n-C14:0), EC 1.1.1.100
   3-Oxotetradecanoyl-[acyl-carrier protein] + proton + Nicotinamide adenine dinucleotide phosphate - reduced ⇌ (R)-3-Hydroxytetradecanoyl-[acyl-carrier protein] + Nicotinamide adenine dinucleotide phosphate  (cytosol)
   Genes: ECDEC7E_RS17545
   MetaNetX MNXR68185

7. 3-hydroxyacyl-[acyl-carrier-protein] dehydratase (n-C14:0), EC 4.2.1.59
   (R)-3-Hydroxytetradecanoyl-[acyl-carrier protein] → Water + trans-Tetradec-2-enoyl-[acyl-carrier protein]  (cytosol)
   MetaNetX MNXR68170

8. enoyl-[acyl-carrier-protein] reductase (NADH) (n-C14:0), EC 1.3.1.9
   proton + Nicotinamide adenine dinucleotide - reduced + trans-Tetradec-2-enoyl-[acyl-carrier protein] → Myristoyl-ACP (n-C14:0ACP) + Nicotinamide adenine dinucleotide  (cytosol)
   Genes: ECDEC7E_RS16485
   MetaNetX MNXR68773

9. 3-oxoacyl-[acyl-carrier-protein] synthase (n-C16:0), EC 2.3.1.41
   proton + Malonyl-[acyl-carrier protein] + Myristoyl-ACP (n-C14:0ACP) → 3-Oxohexadecanoyl-[acyl-carrier protein] + acyl carrier protein + Carbon dioxide  (cytosol)
   Genes: (ECDEC7E_RS17555 and ECDEC7E_RS17535) or ECDEC7E_RS11200
   MetaNetX MNXR81383

10. 3-oxoacyl-[acyl-carrier-protein] reductase (n-C16:0), EC 1.1.1.100
   3-Oxohexadecanoyl-[acyl-carrier protein] + proton + Nicotinamide adenine dinucleotide phosphate - reduced ⇌ R-3-hydroxypalmitoyl-[acyl-carrier protein] + Nicotinamide adenine dinucleotide phosphate  (cytosol)
   Genes: ECDEC7E_RS17545
   MetaNetX MNXR68186

11. 3-hydroxyacyl-[acyl-carrier-protein] dehydratase (n-C16:0), EC 4.2.1.59
   R-3-hydroxypalmitoyl-[acyl-carrier protein] → Water + trans-Hexadec-2-enoyl-[acyl-carrier protein]  (cytosol)
   MetaNetX MNXR68172

12. enoyl-[acyl-carrier-protein] reductase (NADH) (n-C16:0), EC 1.3.1.9
   proton + Nicotinamide adenine dinucleotide - reduced + trans-Hexadec-2-enoyl-[acyl-carrier protein] → Nicotinamide adenine dinucleotide + Palmitoyl-ACP (n-C16:0ACP)  (cytosol)
   Genes: ECDEC7E_RS16485
   MetaNetX MNXR74372

13. 3-oxoacyl-[acyl-carrier-protein] synthase (n-C18:0), EC 2.3.1.41
   proton + Malonyl-[acyl-carrier protein] + Palmitoyl-ACP (n-C16:0ACP) → 3-Oxooctadecanoyl-[acyl-carrier protein] + acyl carrier protein + Carbon dioxide  (cytosol)
   Genes: ECDEC7E_RS17535 and ECDEC7E_RS17555
   MetaNetX MNXR79893

14. 3-oxoacyl-[acyl-carrier-protein] reductase (n-C18:0), EC 1.1.1.100
   3-Oxooctadecanoyl-[acyl-carrier protein] + proton + Nicotinamide adenine dinucleotide phosphate - reduced ⇌ (R)-3-Hydroxyoctadecanoyl-[acyl-carrier protein] + Nicotinamide adenine dinucleotide phosphate  (cytosol)
   Genes: ECDEC7E_RS17545
   MetaNetX MNXR27735

15. 3-hydroxyacyl-[acyl-carrier-protein] dehydratase (n-C18:0), EC 4.2.1.59
   (R)-3-Hydroxyoctadecanoyl-[acyl-carrier protein] → Water + trans-octadec-2-enoyl-[acyl-carrier protein]  (cytosol)
   MetaNetX MNXR27736

16. enoyl-[acyl-carrier-protein] reductase (NADH) (n-C18:0), EC 1.3.1.9
   proton + Nicotinamide adenine dinucleotide - reduced + trans-octadec-2-enoyl-[acyl-carrier protein] → Nicotinamide adenine dinucleotide + Octadecanoyl-ACP (n-C18:0ACP)  (cytosol)
   Genes: ECDEC7E_RS16485
   MetaNetX MNXR27738

17. 3-oxoacyl-[acyl-carrier-protein] synthase (n-C10:0), EC 2.3.1.41
   proton + Malonyl-[acyl-carrier protein] + Octanoyl-ACP (n-C8:0ACP) → 3-Oxodecanoyl-[acyl-carrier protein] + acyl carrier protein + Carbon dioxide  (cytosol)
   Genes: (ECDEC7E_RS17535 and ECDEC7E_RS17555) or ECDEC7E_RS11200
   MetaNetX MNXR81380

18. 3-oxoacyl-[acyl-carrier-protein] reductase (n-C10:0), EC 1.1.1.100
   3-Oxodecanoyl-[acyl-carrier protein] + proton + Nicotinamide adenine dinucleotide phosphate - reduced ⇌ (R)-3-Hydroxydecanoyl-[acyl-carrier protein] + Nicotinamide adenine dinucleotide phosphate  (cytosol)
   Genes: ECDEC7E_RS17545
   MetaNetX MNXR68183

19. 3-hydroxyacyl-[acyl-carrier-protein] dehydratase (n-C10:0), EC 4.2.1.59
   (R)-3-Hydroxydecanoyl-[acyl-carrier protein] → Water + trans-Dec-2-enoyl-[acyl-carrier protein]  (cytosol)
   MetaNetX MNXR68167

20. enoyl-[acyl-carrier-protein] reductase (NADH) (n-C10:0), EC 1.3.1.9
   proton + Nicotinamide adenine dinucleotide - reduced + trans-Dec-2-enoyl-[acyl-carrier protein] → Decanoyl-ACP (n-C10:0ACP) + Nicotinamide adenine dinucleotide  (cytosol)
   Genes: ECDEC7E_RS16485
   MetaNetX MNXR68768

21. 3-oxoacyl-[acyl-carrier-protein] synthase (n-C12:0), EC 2.3.1.41
   Decanoyl-ACP (n-C10:0ACP) + proton + Malonyl-[acyl-carrier protein] → 3-Oxododecanoyl-[acyl-carrier protein] + acyl carrier protein + Carbon dioxide  (cytosol)
   Genes: (ECDEC7E_RS17555 and ECDEC7E_RS17535) or ECDEC7E_RS11200
   MetaNetX MNXR81381

22. 3-oxoacyl-[acyl-carrier-protein] reductase (n-C12:0), EC 1.1.1.100
   3-Oxododecanoyl-[acyl-carrier protein] + proton + Nicotinamide adenine dinucleotide phosphate - reduced ⇌ (R)-3-Hydroxydodecanoyl-[acyl-carrier protein] + Nicotinamide adenine dinucleotide phosphate  (cytosol)
   Genes: ECDEC7E_RS17545
   MetaNetX MNXR68184

23. 3-hydroxyacyl-[acyl-carrier-protein] dehydratase (n-C12:0), EC 4.2.1.59
   (R)-3-Hydroxydodecanoyl-[acyl-carrier protein] → Water + trans-Dodec-2-enoyl-[acyl-carrier protein]  (cytosol)
   MetaNetX MNXR68168

24. enoyl-[acyl-carrier-protein] reductase (NADH) (n-C12:0), EC 1.3.1.9
   proton + Nicotinamide adenine dinucleotide - reduced + trans-Dodec-2-enoyl-[acyl-carrier protein] → Dodecanoyl-ACP (n-C12:0ACP) + Nicotinamide adenine dinucleotide  (cytosol)
   Genes: ECDEC7E_RS16485
   MetaNetX MNXR68770

25. 10-methyl-dodecanoyl-ACPmalonyl-[acyl-carrier-protein] C-acyltransferase (decarboxylating), EC 2.3.1.41
   10-methyl-dodecanoyl-ACP + proton + Malonyl-[acyl-carrier protein] → 12-methyl-3-oxo-tetra-decanoyl-ACP + acyl carrier protein + Carbon dioxide  (cytosol)
   Genes: ECDEC7E_RS17555 and ECDEC7E_RS17535
   MetaNetX MNXR47558

26. 12-methyl-3-oxo-tetra-decanoyl-ACPNADP+ oxidoreductase, EC 1.1.1.100
   12-methyl-3-oxo-tetra-decanoyl-ACP + proton + Nicotinamide adenine dinucleotide phosphate - reduced ⇌ 12-methyl-3-hydroxy-tetra-decanoyl-ACP + Nicotinamide adenine dinucleotide phosphate  (cytosol)
   Genes: ECDEC7E_RS17545
   MetaNetX MNXR27650

27. 12-methyl-3-hydroxy-tetra-decanoyl-ACP hydro-lyase, EC 4.2.1.59
   12-methyl-3-hydroxy-tetra-decanoyl-ACP → 12-methyl-trans-tetra-dec-2-enoyl-ACP + Water  (cytosol)
   MetaNetX MNXR27651

28. 12-methyl-trans-tetra-dec-2-enoyl-ACPNAD+ oxidoreductase (A-specific), EC 1.3.1.9
   12-methyl-trans-tetra-dec-2-enoyl-ACP + proton + Nicotinamide adenine dinucleotide - reduced → 12-methyl-tetra-decanoyl-ACP + Nicotinamide adenine dinucleotide  (cytosol)
   Genes: ECDEC7E_RS16485
   MetaNetX MNXR27711

29. 12-methyl-tetra-decanoyl-ACPmalonyl-[acyl-carrier-protein] C-acyltransferase (decarboxylating), EC 2.3.1.41
   12-methyl-tetra-decanoyl-ACP + proton + Malonyl-[acyl-carrier protein] → 14-methyl-3-oxo-hexa-decanoyl-ACP + acyl carrier protein + Carbon dioxide  (cytosol)
   Genes: ECDEC7E_RS17555 and ECDEC7E_RS17535
   MetaNetX MNXR47559

30. 14-methyl-3-oxo-hexa-decanoyl-ACPNADP+ oxidoreductase, EC 1.1.1.100
   14-methyl-3-oxo-hexa-decanoyl-ACP + proton + Nicotinamide adenine dinucleotide phosphate - reduced ⇌ 14-methyl-3-hydroxy-hexa-decanoyl-ACP + Nicotinamide adenine dinucleotide phosphate  (cytosol)
   Genes: ECDEC7E_RS17545
   MetaNetX MNXR27654

31. 14-methyl-3-hydroxy-hexa-decanoyl-ACP hydro-lyase, EC 4.2.1.59
   14-methyl-3-hydroxy-hexa-decanoyl-ACP → 14-methyl-trans-hexa-dec-2-enoyl-ACP + Water  (cytosol)
   MetaNetX MNXR27655

32. 14-methyl-trans-hexa-dec-2-enoyl-ACPNAD+ oxidoreductase (A-specific), EC 1.3.1.9
   14-methyl-trans-hexa-dec-2-enoyl-ACP + proton + Nicotinamide adenine dinucleotide - reduced → 14-methyl-hexa-decanoyl-ACP + Nicotinamide adenine dinucleotide  (cytosol)
   Genes: ECDEC7E_RS16485
   MetaNetX MNXR27712

33. 11-methyl-dodecanoyl-ACPmalonyl-[acyl-carrier-protein] C-acyltransferase (decarboxylating), EC 2.3.1.41
   11-methyl-dodecanoyl-ACP + proton + Malonyl-[acyl-carrier protein] → 13-methyl-3-oxo-tetra-decanoyl-ACP + acyl carrier protein + Carbon dioxide  (cytosol)
   Genes: ECDEC7E_RS17555 and ECDEC7E_RS17535
   MetaNetX MNXR47565

34. 13-methyl-3-oxo-tetra-decanoyl-ACPNADP+ oxidoreductase, EC 1.1.1.100
   13-methyl-3-oxo-tetra-decanoyl-ACP + proton + Nicotinamide adenine dinucleotide phosphate - reduced ⇌ 13-methyl-3-hydroxy-tetra-decanoyl-ACP + Nicotinamide adenine dinucleotide phosphate  (cytosol)
   Genes: ECDEC7E_RS17545
   MetaNetX MNXR27675

35. 13-methyl-3-hydroxy-tetra-decanoyl-ACP hydro-lyase, EC 4.2.1.59
   13-methyl-3-hydroxy-tetra-decanoyl-ACP → 13-methyl-trans-tetra-dec-2-enoyl-ACP + Water  (cytosol)
   MetaNetX MNXR27676

36. 13-methyl-trans-tetra-dec-2-enoyl-ACPNAD+ oxidoreductase (A-specific), EC 1.3.1.9
   13-methyl-trans-tetra-dec-2-enoyl-ACP + proton + Nicotinamide adenine dinucleotide - reduced → 13-methyl-tetra-decanoyl-ACP + Nicotinamide adenine dinucleotide  (cytosol)
   Genes: ECDEC7E_RS16485
   MetaNetX MNXR27717

37. 13-methyl-tetra-decanoyl-ACPmalonyl-[acyl-carrier-protein] C-acyltransferase (decarboxylating), EC 2.3.1.41
   13-methyl-tetra-decanoyl-ACP + proton + Malonyl-[acyl-carrier protein] → 15-methyl-3-oxo-hexa-decanoyl-ACP + acyl carrier protein + Carbon dioxide  (cytosol)
   Genes: ECDEC7E_RS17555 and ECDEC7E_RS17535
   MetaNetX MNXR47566

38. 15-methyl-3-oxo-hexa-decanoyl-ACPNADP+ oxidoreductase, EC 1.1.1.100
   15-methyl-3-oxo-hexa-decanoyl-ACP + proton + Nicotinamide adenine dinucleotide phosphate - reduced ⇌ 15-methyl-3-hydroxy-hexa-decanoyl-ACP + Nicotinamide adenine dinucleotide phosphate  (cytosol)
   Genes: ECDEC7E_RS17545
   MetaNetX MNXR27679

39. 15-methyl-3-hydroxy-hexa-decanoyl-ACP hydro-lyase, EC 4.2.1.59
   15-methyl-3-hydroxy-hexa-decanoyl-ACP → 15-methyl-trans-hexa-dec-2-enoyl-ACP + Water  (cytosol)
   MetaNetX MNXR27680

40. 15-methyl-trans-hexa-dec-2-enoyl-ACPNAD+ oxidoreductase (A-specific), EC 1.3.1.9
   15-methyl-trans-hexa-dec-2-enoyl-ACP + proton + Nicotinamide adenine dinucleotide - reduced → 15-methyl-hexa-decanoyl-ACP + Nicotinamide adenine dinucleotide  (cytosol)
   Genes: ECDEC7E_RS16485
   MetaNetX MNXR27718

41. 12-methyl-tridecanoyl-ACPmalonyl-[acyl-carrier-protein] C-acyltransferase (decarboxylating), EC 2.3.1.41
   12-methyl-tridecanoyl-ACP + proton + Malonyl-[acyl-carrier protein] → 14-methyl-3-oxo-pentadecanoyl-ACP + acyl carrier protein + Carbon dioxide  (cytosol)
   Genes: ECDEC7E_RS17535 and ECDEC7E_RS17555
   MetaNetX MNXR47573

42. 14-methyl-3-oxo-pentadecanoyl-ACPNADP+ oxidoreductase, EC 1.1.1.100
   14-methyl-3-oxo-pentadecanoyl-ACP + proton + Nicotinamide adenine dinucleotide phosphate - reduced ⇌ 14-methyl-3-hydroxy-pentadecanoyl-ACP + Nicotinamide adenine dinucleotide phosphate  (cytosol)
   Genes: ECDEC7E_RS17545
   MetaNetX MNXR27704

43. 2-methylpropionyl-ACPmalonyl-[acyl-carrier-protein] C-acyltransferase (decarboxylating), EC 2.3.1.41
   2-methylpropionyl-ACP,isobutyryl-ACP + proton + Malonyl-[acyl-carrier protein] → 4-methyl-3-oxo-pentanoyl-ACP + acyl carrier protein + Carbon dioxide  (cytosol)
   Genes: ECDEC7E_RS17535 and ECDEC7E_RS17555
   MetaNetX MNXR47568

44. 4-methyl-3-oxo-pentanoyl-ACPNADP+ oxidoreductase, EC 1.1.1.100
   4-methyl-3-oxo-pentanoyl-ACP + proton + Nicotinamide adenine dinucleotide phosphate - reduced ⇌ 4-methyl-3-hydroxy-pentanoyl-ACP + Nicotinamide adenine dinucleotide phosphate  (cytosol)
   Genes: ECDEC7E_RS17545
   MetaNetX MNXR27684

45. 3-methylbutanoyl-ACPmalonyl-[acyl-carrier-protein] C-acyltransferase (decarboxylating), EC 2.3.1.41
   3-methylbutanoyl-ACP,isovaleryl-ACP + proton + Malonyl-[acyl-carrier protein] → 5-methyl-3-oxo-hexanoyl-ACP + acyl carrier protein + Carbon dioxide  (cytosol)
   Genes: ECDEC7E_RS17535 and ECDEC7E_RS17555
   MetaNetX MNXR47561

46. 5-methyl-3-oxo-hexanoyl-ACPNADP+ oxidoreductase, EC 1.1.1.100
   5-methyl-3-oxo-hexanoyl-ACP + proton + Nicotinamide adenine dinucleotide phosphate - reduced ⇌ 5-methyl-3-hydroxy-hexanoyl-ACP + Nicotinamide adenine dinucleotide phosphate  (cytosol)
   Genes: ECDEC7E_RS17545
   MetaNetX MNXR27659

47. 5-methyl-3-hydroxy-hexanoyl-ACP hydro-lyase, EC 4.2.1.59
   5-methyl-3-hydroxy-hexanoyl-ACP → 5-methyl-trans-hex-2-enoyl-ACP + Water  (cytosol)
   MetaNetX MNXR27660

48. 5-methyl-trans-hex-2-enoyl-ACPNAD+ oxidoreductase (A-specific), EC 1.3.1.9
   5-methyl-trans-hex-2-enoyl-ACP + proton + Nicotinamide adenine dinucleotide - reduced → 5-methyl-hexanoyl-ACP + Nicotinamide adenine dinucleotide  (cytosol)
   Genes: ECDEC7E_RS16485
   MetaNetX MNXR27713

49. 5-methyl-hexanoyl-ACPmalonyl-[acyl-carrier-protein] C-acyltransferase (decarboxylating), EC 2.3.1.41
   5-methyl-hexanoyl-ACP + proton + Malonyl-[acyl-carrier protein] → 7-methyl-3-oxo-octanoyl-ACP + acyl carrier protein + Carbon dioxide  (cytosol)
   Genes: ECDEC7E_RS17555 and ECDEC7E_RS17535
   MetaNetX MNXR47562

50. 7-methyl-3-oxo-octanoyl-ACPNADP+ oxidoreductase, EC 1.1.1.100
   7-methyl-3-oxo-octanoyl-ACP + proton + Nicotinamide adenine dinucleotide phosphate - reduced ⇌ 7-methyl-3-hydroxy-octanoyl-ACP + Nicotinamide adenine dinucleotide phosphate  (cytosol)
   Genes: ECDEC7E_RS17545
   MetaNetX MNXR27663

51. 7-methyl-3-hydroxy-octanoyl-ACP hydro-lyase, EC 4.2.1.59
   7-methyl-3-hydroxy-octanoyl-ACP → 7-methyl-trans-oct-2-enoyl-ACP + Water  (cytosol)
   MetaNetX MNXR27664

52. 7-methyl-trans-oct-2-enoyl-ACPNAD+ oxidoreductase (A-specific), EC 1.3.1.9
   7-methyl-trans-oct-2-enoyl-ACP + proton + Nicotinamide adenine dinucleotide - reduced → 7-methyl-octanoyl-ACP + Nicotinamide adenine dinucleotide  (cytosol)
   Genes: ECDEC7E_RS16485
   MetaNetX MNXR27714

53. 7-methyl-octanoyl-ACPmalonyl-[acyl-carrier-protein] C-acyltransferase (decarboxylating), EC 2.3.1.41
   7-methyl-octanoyl-ACP + proton + Malonyl-[acyl-carrier protein] → 9-methyl-3-oxo-decanoyl-ACP + acyl carrier protein + Carbon dioxide  (cytosol)
   Genes: ECDEC7E_RS17555 and ECDEC7E_RS17535
   MetaNetX MNXR47563

54. 9-methyl-3-oxo-decanoyl-ACPNADP+ oxidoreductase, EC 1.1.1.100
   9-methyl-3-oxo-decanoyl-ACP + proton + Nicotinamide adenine dinucleotide phosphate - reduced ⇌ 9-methyl-3-hydroxy-decanoyl-ACP + Nicotinamide adenine dinucleotide phosphate  (cytosol)
   Genes: ECDEC7E_RS17545
   MetaNetX MNXR27667

55. 9-methyl-3-hydroxy-decanoyl-ACP hydro-lyase, EC 4.2.1.59
   9-methyl-3-hydroxy-decanoyl-ACP → 9-methyl-trans-dec-2-enoyl-ACP + Water  (cytosol)
   MetaNetX MNXR27668

56. 9-methyl-trans-dec-2-enoyl-ACPNAD+ oxidoreductase (A-specific), EC 1.3.1.9
   9-methyl-trans-dec-2-enoyl-ACP + proton + Nicotinamide adenine dinucleotide - reduced → 9-methyl-decanoyl-ACP + Nicotinamide adenine dinucleotide  (cytosol)
   Genes: ECDEC7E_RS16485
   MetaNetX MNXR27715

57. 9-methyl-decanoyl-ACPmalonyl-[acyl-carrier-protein] C-acyltransferase (decarboxylating), EC 2.3.1.41
   9-methyl-decanoyl-ACP + proton + Malonyl-[acyl-carrier protein] → 11-methyl-3-oxo-dodecanoyl-ACP + acyl carrier protein + Carbon dioxide  (cytosol)
   Genes: ECDEC7E_RS17555 and ECDEC7E_RS17535
   MetaNetX MNXR47564

58. 11-methyl-3-oxo-dodecanoyl-ACPNADP+ oxidoreductase, EC 1.1.1.100
   11-methyl-3-oxo-dodecanoyl-ACP + proton + Nicotinamide adenine dinucleotide phosphate - reduced ⇌ 11-methyl-3-hydroxy-dodecanoyl-ACP + Nicotinamide adenine dinucleotide phosphate  (cytosol)
   Genes: ECDEC7E_RS17545
   MetaNetX MNXR27671

59. 11-methyl-3-hydroxy-dodecanoyl-ACP hydro-lyase, EC 4.2.1.59
   11-methyl-3-hydroxy-dodecanoyl-ACP → 11-methyl-trans-dodec-2-enoyl-ACP + Water  (cytosol)
   MetaNetX MNXR27672

60. 11-methyl-trans-dodec-2-enoyl-ACPNAD+ oxidoreductase (A-specific), EC 1.3.1.9
   11-methyl-trans-dodec-2-enoyl-ACP + proton + Nicotinamide adenine dinucleotide - reduced → 11-methyl-dodecanoyl-ACP + Nicotinamide adenine dinucleotide  (cytosol)
   Genes: ECDEC7E_RS16485
   MetaNetX MNXR27716

61. 4-methyl-3-oxo-hexanoyl-ACPmalonyl-[acyl-carrier-protein] C-acyltransferase (decarboxylating), EC 2.3.1.41
   2-methylbutanoyl-ACP,2-methylbutyryl-ACP + proton + Malonyl-[acyl-carrier protein] → 4-methyl-3-oxo-hexanoyl-ACP + acyl carrier protein + Carbon dioxide  (cytosol)
   Genes: ECDEC7E_RS17555 and ECDEC7E_RS17535
   MetaNetX MNXR47554

62. 4-methyl-3-oxo-hexanoyl-ACPNADP+ oxidoreductase, EC 1.1.1.100
   4-methyl-3-oxo-hexanoyl-ACP + proton + Nicotinamide adenine dinucleotide phosphate - reduced ⇌ 4-methyl-3-hydroxy-hexanoyl-ACP + Nicotinamide adenine dinucleotide phosphate  (cytosol)
   Genes: ECDEC7E_RS17545
   MetaNetX MNXR27634

63. 4-methyl-3-hydroxy-hexanoyl-ACP hydro-lyase, EC 4.2.1.59
   4-methyl-3-hydroxy-hexanoyl-ACP → 4-methyl-trans-hex-2-enoyl-ACP + Water  (cytosol)
   MetaNetX MNXR27635

64. 4-methyl-trans-hex-2-enoyl-ACPNAD+ oxidoreductase (A-specific), EC 1.3.1.9
   4-methyl-trans-hex-2-enoyl-ACP + proton + Nicotinamide adenine dinucleotide - reduced → 4-methyl-hexanoyl-ACP + Nicotinamide adenine dinucleotide  (cytosol)
   Genes: ECDEC7E_RS16485
   MetaNetX MNXR27707

65. 4-methyl-hexanoyl-ACPmalonyl-[acyl-carrier-protein] C-acyltransferase (decarboxylating), EC 2.3.1.41
   4-methyl-hexanoyl-ACP + proton + Malonyl-[acyl-carrier protein] → 6-methyl-3-oxo-octanoyl-ACP + acyl carrier protein + Carbon dioxide  (cytosol)
   Genes: ECDEC7E_RS17555 and ECDEC7E_RS17535
   MetaNetX MNXR47555

66. 6-methyl-3-oxo-octanoyl-ACPNADP+ oxidoreductase, EC 1.1.1.100
   6-methyl-3-oxo-octanoyl-ACP + proton + Nicotinamide adenine dinucleotide phosphate - reduced ⇌ 6-methyl-3-hydroxy-octanoyl-ACP + Nicotinamide adenine dinucleotide phosphate  (cytosol)
   Genes: ECDEC7E_RS17545
   MetaNetX MNXR27638

67. 6-methyl-3-hydroxy-octanoyl-ACP hydro-lyase, EC 4.2.1.59
   6-methyl-3-hydroxy-octanoyl-ACP → 6-methyl-trans-oct-2-enoyl-ACP + Water  (cytosol)
   MetaNetX MNXR27639

68. 6-methyl-trans-oct-2-enoyl-ACPNAD+ oxidoreductase (A-specific), EC 1.3.1.9
   6-methyl-trans-oct-2-enoyl-ACP + proton + Nicotinamide adenine dinucleotide - reduced → 6-methyl-octanoyl-ACP + Nicotinamide adenine dinucleotide  (cytosol)
   Genes: ECDEC7E_RS16485
   MetaNetX MNXR27708

69. 6-methyl-octanoyl-ACPmalonyl-[acyl-carrier-protein] C-acyltransferase (decarboxylating), EC 2.3.1.41
   6-methyl-octanoyl-ACP + proton + Malonyl-[acyl-carrier protein] → 8-methyl-3-oxo-decanoyl-ACP + acyl carrier protein + Carbon dioxide  (cytosol)
   Genes: ECDEC7E_RS17555 and ECDEC7E_RS17535
   MetaNetX MNXR47556

70. 8-methyl-3-oxo-decanoyl-ACPNADP+ oxidoreductase, EC 1.1.1.100
   8-methyl-3-oxo-decanoyl-ACP + proton + Nicotinamide adenine dinucleotide phosphate - reduced ⇌ 8-methyl-3-hydroxy-decanoyl-ACP + Nicotinamide adenine dinucleotide phosphate  (cytosol)
   Genes: ECDEC7E_RS17545
   MetaNetX MNXR27642

71. 8-methyl-3-hydroxy-decanoyl-ACP hydro-lyase, EC 4.2.1.59
   8-methyl-3-hydroxy-decanoyl-ACP → 8-methyl-trans-dec-2-enoyl-ACP + Water  (cytosol)
   MetaNetX MNXR27643

72. 8-methyl-trans-dec-2-enoyl-ACPNAD+ oxidoreductase (A-specific), EC 1.3.1.9
   8-methyl-trans-dec-2-enoyl-ACP + proton + Nicotinamide adenine dinucleotide - reduced → 8-methyl-decanoyl-ACP + Nicotinamide adenine dinucleotide  (cytosol)
   Genes: ECDEC7E_RS16485
   MetaNetX MNXR27709

73. 8-methyl-decanoyl-ACPmalonyl-[acyl-carrier-protein] C-acyltransferase (decarboxylating), EC 2.3.1.41
   8-methyl-decanoyl-ACP + proton + Malonyl-[acyl-carrier protein] → 10-methyl-3-oxo-dodecanoyl-ACP + acyl carrier protein + Carbon dioxide  (cytosol)
   Genes: ECDEC7E_RS17555 and ECDEC7E_RS17535
   MetaNetX MNXR47557

74. 10-methyl-3-oxo-dodecanoyl-ACPNADP+ oxidoreductase, EC 1.1.1.100
   10-methyl-3-oxo-dodecanoyl-ACP + proton + Nicotinamide adenine dinucleotide phosphate - reduced ⇌ 10-methyl-3-hydroxy-dodecanoyl-ACP + Nicotinamide adenine dinucleotide phosphate  (cytosol)
   Genes: ECDEC7E_RS17545
   MetaNetX MNXR27646

75. 10-methyl-3-hydroxy-dodecanoyl-ACP hydro-lyase, EC 4.2.1.59
   10-methyl-3-hydroxy-dodecanoyl-ACP → 10-methyl-trans-dodec-2-enoyl-ACP + Water  (cytosol)
   MetaNetX MNXR27647

76. 10-methyl-trans-dodec-2-enoyl-ACPNAD+ oxidoreductase (A-specific), EC 1.3.1.9
   10-methyl-trans-dodec-2-enoyl-ACP + proton + Nicotinamide adenine dinucleotide - reduced → 10-methyl-dodecanoyl-ACP + Nicotinamide adenine dinucleotide  (cytosol)
   Genes: ECDEC7E_RS16485
   MetaNetX MNXR27710

77. 4-methyl-pentanoyl-ACPmalonyl-[acyl-carrier-protein] C-acyltransferase (decarboxylating), EC 2.3.1.41
   4-methyl-pentanoyl-ACP + proton + Malonyl-[acyl-carrier protein] → 6-methyl-3-oxo-heptanoyl-ACP + acyl carrier protein + Carbon dioxide  (cytosol)
   Genes: ECDEC7E_RS17535 and ECDEC7E_RS17555
   MetaNetX MNXR47569

78. 6-methyl-3-oxo-heptanoyl-ACPNADP+ oxidoreductase, EC 1.1.1.100
   6-methyl-3-oxo-heptanoyl-ACP + proton + Nicotinamide adenine dinucleotide phosphate - reduced ⇌ 6-methyl-3-hydroxy-heptanoyl-ACP + Nicotinamide adenine dinucleotide phosphate  (cytosol)
   Genes: ECDEC7E_RS17545
   MetaNetX MNXR27688

79. 3-oxoacyl-[acyl-carrier-protein] synthase (n-C6:0), EC 2.3.1.41
   Butyryl-ACP (n-C4:0ACP) + proton + Malonyl-[acyl-carrier protein] → 3-Oxohexanoyl-[acyl-carrier protein] + acyl carrier protein + Carbon dioxide  (cytosol)
   Genes: (ECDEC7E_RS17555 and ECDEC7E_RS17535) or ECDEC7E_RS11200
   MetaNetX MNXR81385

80. 3-oxoacyl-[acyl-carrier-protein] reductase (n-C6:0), EC 1.1.1.100
   3-Oxohexanoyl-[acyl-carrier protein] + proton + Nicotinamide adenine dinucleotide phosphate - reduced ⇌ (R)-3-Hydroxyhexanoyl-[acyl-carrier protein] + Nicotinamide adenine dinucleotide phosphate  (cytosol)
   Genes: ECDEC7E_RS17545
   MetaNetX MNXR68190

81. 3-hydroxyacyl-[acyl-carrier-protein] dehydratase (n-C6:0), EC 4.2.1.59
   (R)-3-Hydroxyhexanoyl-[acyl-carrier protein] → Water + trans-Hex-2-enoyl-[acyl-carrier protein]  (cytosol)
   MetaNetX MNXR68177

82. enoyl-[acyl-carrier-protein] reductase (NADH) (n-C6:0), EC 1.3.1.9
   proton + Nicotinamide adenine dinucleotide - reduced + trans-Hex-2-enoyl-[acyl-carrier protein] → Hexanoyl-ACP (n-C6:0ACP) + Nicotinamide adenine dinucleotide  (cytosol)
   Genes: ECDEC7E_RS16485
   MetaNetX MNXR68780

83. 3-oxoacyl-[acyl-carrier-protein] synthase (n-C8:0), EC 2.3.1.41
   proton + Hexanoyl-ACP (n-C6:0ACP) + Malonyl-[acyl-carrier protein] → 3-Oxooctanoyl-[acyl-carrier protein] + acyl carrier protein + Carbon dioxide  (cytosol)
   Genes: (ECDEC7E_RS17535 and ECDEC7E_RS17555) or ECDEC7E_RS11200
   MetaNetX MNXR81386

84. 3-oxoacyl-[acyl-carrier-protein] reductase (n-C8:0), EC 1.1.1.100
   3-Oxooctanoyl-[acyl-carrier protein] + proton + Nicotinamide adenine dinucleotide phosphate - reduced ⇌ (R)-3-Hydroxyoctanoyl-[acyl-carrier protein] + Nicotinamide adenine dinucleotide phosphate  (cytosol)
   Genes: ECDEC7E_RS17545
   MetaNetX MNXR68191

85. 3-hydroxyacyl-[acyl-carrier-protein] dehydratase (n-C8:0), EC 4.2.1.59
   (R)-3-Hydroxyoctanoyl-[acyl-carrier protein] → Water + trans-Oct-2-enoyl-[acyl-carrier protein]  (cytosol)
   MetaNetX MNXR68178

86. enoyl-[acyl-carrier-protein] reductase (NADH) (n-C8:0), EC 1.3.1.9
   proton + Nicotinamide adenine dinucleotide - reduced + trans-Oct-2-enoyl-[acyl-carrier protein] → Nicotinamide adenine dinucleotide + Octanoyl-ACP (n-C8:0ACP)  (cytosol)
   Genes: ECDEC7E_RS16485
   MetaNetX MNXR68782

87. 6-methyl-heptanoyl-ACPmalonyl-[acyl-carrier-protein] C-acyltransferase (decarboxylating), EC 2.3.1.41
   6-methyl-heptanoyl-ACP + proton + Malonyl-[acyl-carrier protein] → 8-methyl-3-oxo-nonanoyl-ACP + acyl carrier protein + Carbon dioxide  (cytosol)
   Genes: ECDEC7E_RS17555 and ECDEC7E_RS17535
   MetaNetX MNXR47570

88. 8-methyl-3-oxo-nonanoyl-ACPNADP+ oxidoreductase, EC 1.1.1.100
   8-methyl-3-oxo-nonanoyl-ACP + proton + Nicotinamide adenine dinucleotide phosphate - reduced ⇌ 8-methyl-3-hydroxy-nonanoyl-ACP + Nicotinamide adenine dinucleotide phosphate  (cytosol)
   Genes: ECDEC7E_RS17545
   MetaNetX MNXR27692

89. 8-methyl-nonanoyl-ACPmalonyl-[acyl-carrier-protein] C-acyltransferase (decarboxylating), EC 2.3.1.41
   8-methyl-nonanoyl-ACP + proton + Malonyl-[acyl-carrier protein] → 10-methyl-3-oxo-undecanoyl-ACP + acyl carrier protein + Carbon dioxide  (cytosol)
   Genes: ECDEC7E_RS17535 and ECDEC7E_RS17555
   MetaNetX MNXR47571

90. 10-methyl-3-oxo-undecanoyl-ACPNADP+ oxidoreductase, EC 1.1.1.100
   10-methyl-3-oxo-undecanoyl-ACP + proton + Nicotinamide adenine dinucleotide phosphate - reduced ⇌ 10-methyl-3-hydroxy-undecanoyl-ACP + Nicotinamide adenine dinucleotide phosphate  (cytosol)
   Genes: ECDEC7E_RS17545
   MetaNetX MNXR27696

91. beta-ketoacyl-ACP synthase, EC 2.3.1.41
   Acetyl-ACP + proton + Malonyl-[acyl-carrier protein] → acyl carrier protein + Acetoacetyl-ACP + Carbon dioxide  (cytosol)
   Genes: (ECDEC7E_RS17535 and ECDEC7E_RS17555) or ECDEC7E_RS11200
   MetaNetX MNXR83172

92. 3-oxoacyl-[acyl-carrier-protein] reductase (n-C4:0), EC 1.1.1.100
   Acetoacetyl-ACP + proton + Nicotinamide adenine dinucleotide phosphate - reduced ⇌ (3R)-3-Hydroxyacyl-[acyl-carrier protein] + Nicotinamide adenine dinucleotide phosphate  (cytosol)
   Genes: ECDEC7E_RS17545
   MetaNetX MNXR74285

93. 3-hydroxyacyl-[acyl-carrier-protein] dehydratase (n-C4:0), EC 4.2.1.59
   (3R)-3-Hydroxyacyl-[acyl-carrier protein] → But-2-enoyl-[acyl-carrier protein] + Water  (cytosol)
   MetaNetX MNXR71008

94. enoyl-[acyl-carrier-protein] reductase (NADH) (n-C4:0), EC 1.3.1.9
   But-2-enoyl-[acyl-carrier protein] + proton + Nicotinamide adenine dinucleotide - reduced → Butyryl-ACP (n-C4:0ACP) + Nicotinamide adenine dinucleotide  (cytosol)
   Genes: ECDEC7E_RS16485

95. 12-methyl-trans-tridec-2-enoyl-ACPNAD+ oxidoreductase (A-specific), EC 1.3.1.9
   12-methyl-trans-tridec-2-enoyl-ACP + proton + Nicotinamide adenine dinucleotide - reduced → 12-methyl-tridecanoyl-ACP + Nicotinamide adenine dinucleotide  (cytosol)
   Genes: ECDEC7E_RS16485
   MetaNetX MNXR27723

96. 14-methyl-trans-pentadec-2-enoyl-ACPNAD+ oxidoreductase (A-specific), EC 1.3.1.9
   14-methyl-trans-pentadec-2-enoyl-ACP + proton + Nicotinamide adenine dinucleotide - reduced → 14-methyl-pentadecanoyl-ACP + Nicotinamide adenine dinucleotide  (cytosol)
   Genes: ECDEC7E_RS16485
   MetaNetX MNXR27724

97. 4-methyl-trans-pent-2-enoyl-ACPNAD+ oxidoreductase (A-specific), EC 1.3.1.9
   4-methyl-trans-pent-2-enoyl-ACP + proton + Nicotinamide adenine dinucleotide - reduced → 4-methyl-pentanoyl-ACP + Nicotinamide adenine dinucleotide  (cytosol)
   Genes: ECDEC7E_RS16485
   MetaNetX MNXR27719

98. 6-methyl-trans-hept-2-enoyl-ACPNAD+ oxidoreductase (A-specific), EC 1.3.1.9
   6-methyl-trans-hept-2-enoyl-ACP + proton + Nicotinamide adenine dinucleotide - reduced → 6-methyl-heptanoyl-ACP + Nicotinamide adenine dinucleotide  (cytosol)
   Genes: ECDEC7E_RS16485
   MetaNetX MNXR27720

99. 8-methyl-trans-non-2-enoyl-ACPNAD+ oxidoreductase (A-specific), EC 1.3.1.9
   8-methyl-trans-non-2-enoyl-ACP + proton + Nicotinamide adenine dinucleotide - reduced → 8-methyl-nonanoyl-ACP + Nicotinamide adenine dinucleotide  (cytosol)
   Genes: ECDEC7E_RS16485
   MetaNetX MNXR27721

100. 3-hydroxyacyl-CoA dehydratase (3-hydroxyisobutyryl-CoA), EC 4.2.1.17
   2-Methylprop-2-enoyl-CoA + Water → (S)-3-Hydroxyisobutyryl-CoA  (cytosol)
   Genes: ECDEC7E_RS11120 or ECDEC7E_RS04255
   MetaNetX MNXR32870

101. 2-Methylprop-2-enoyl-CoA (2-Methylbut-2-enoyl-CoA), EC 4.2.1.17
   2-methylcrotonoyl-CoA(4-) + Water ⇌ (2S,3S)-3-hydroxy-2-methylbutanoyl-CoA(4-)  (cytosol)
   Genes: ECDEC7E_RS11120 or ECDEC7E_RS04255
   MetaNetX MNXR1873

102. 3-hydroxyacyl-CoA dehydrogenase (2-Methylacetoacetyl-CoA), EC 1.1.1.35
   (2S,3S)-3-hydroxy-2-methylbutanoyl-CoA(4-) + Nicotinamide adenine dinucleotide ⇌ 2-methylacetoacetyl-CoA(4-) + proton + Nicotinamide adenine dinucleotide - reduced  (cytosol)
   Genes: ((ECDEC7E_RS04255 or ECDEC7E_RS11120) and unknown gene) or (ECDEC7E_RS04255 or ECDEC7E_RS11120)
   MetaNetX MNXR2909

103. Fatty-Acid- Coenzyme A Ligase (Tetradecanoate), EC 6.2.1.3
   ATP + Coenzyme A + tetradecanoate (n-C14:0) → AMP + Diphosphate + Tetradecanoyl-CoA (n-C14:0CoA)  (cytosol)
   Genes: WP_001295492.1 or ECDEC7E_RS13945 or ECDEC7E_RS07940

104. C160 Fatty Acid Activation, EC 6.2.1.3
   ATP + Coenzyme A + Hexadecanoate (n-C16:0) → AMP + Palmitoyl-CoA (n-C16:0CoA) + Diphosphate  (cytosol)
   Genes: ECDEC7E_RS13945 or WP_001295492.1 or ECDEC7E_RS07940

105. Fatty-Acid- Coenzyme A Ligase (Hexadecenoate)
   ATP + Coenzyme A + Hexadecenoate (n-C16:1) ⇌ AMP + Hexadecenoyl-CoA (n-C16:1CoA) + Diphosphate  (cytosol)
   Genes: WP_001295492.1 or ECDEC7E_RS13945 or ECDEC7E_RS07940
   MetaNetX MNXR99156

106. C180 Fatty Acid Activation, EC 6.2.1.3
   ATP + Coenzyme A + octadecanoate (n-C18:0) → AMP + Diphosphate + Stearoyl-CoA (n-C18:0CoA)  (cytosol)
   Genes: ECDEC7E_RS07940 or WP_001295492.1 or ECDEC7E_RS13945

107. C181 Fatty Acid Activation, EC 6.2.1.3
   ATP + Coenzyme A + octadecenoate (n-C18:1) → AMP + Octadecenoyl-CoA (n-C18:1CoA) + Diphosphate  (cytosol)
   Genes: ECDEC7E_RS07940 or WP_001295492.1 or ECDEC7E_RS13945

108. fatty-acid--CoA ligase (ANTEISO15), EC 6.2.1.3
   ATP + Coenzyme A + Fatty acid (Anteiso-C15:0) ⇌ fa4coa,Anteiso-C15:0 CoA Anteisopentadecanoyl-CoA + AMP + Diphosphate  (cytosol)
   Genes: ECDEC7E_RS13945 or WP_001295492.1 or ECDEC7E_RS07940
   MetaNetX MNXR27602

109. fatty-acid--CoA ligase (ANTEISO17), EC 6.2.1.3
   ATP + Coenzyme A + Fatty acid (Anteiso-C17:0) ⇌ fa12coa,Anteiso-C17:0 CoA Anteisoheptadecanoyl-CoA + AMP + Diphosphate  (cytosol)
   Genes: ECDEC7E_RS13945 or WP_001295492.1 or ECDEC7E_RS07940
   MetaNetX MNXR27605

110. fatty-acid--CoA ligase (ISO14), EC 6.2.1.3
   ATP + Coenzyme A + Fatty acid (Iso-C14:0) ⇌ AMP + fa1coa,Iso-C14:0 CoA Isotetradecanoyl-CoA + Diphosphate  (cytosol)
   Genes: ECDEC7E_RS13945 or WP_001295492.1 or ECDEC7E_RS07940
   MetaNetX MNXR27601

111. fatty-acid--CoA ligase (ISO15), EC 6.2.1.3
   ATP + Coenzyme A + Fatty acid (Iso-C15:0) ⇌ AMP + fa3coa,Iso-C15:0 CoA Isopentadecanoyl-CoA + Diphosphate  (cytosol)
   Genes: WP_001295492.1 or ECDEC7E_RS13945 or ECDEC7E_RS07940
   MetaNetX MNXR27603

112. fatty-acid--CoA ligase (ISO16), EC 6.2.1.3
   ATP + Coenzyme A + Fatty acid (iso-C16:0) ⇌ AMP + fa6coa,Iso-C16:0 CoA Isohexadecanoyl-CoA + Diphosphate  (cytosol)
   Genes: WP_001295492.1 or ECDEC7E_RS13945 or ECDEC7E_RS07940
   MetaNetX MNXR27604

113. fatty-acid--CoA ligase (ISO17), EC 6.2.1.3
   ATP + Coenzyme A + Fatty acid (Iso-C17:0) ⇌ AMP + fa11coa, Iso-C17:0 CoA Isoheptadecanoyl-CoA + Diphosphate  (cytosol)
   Genes: WP_001295492.1 or ECDEC7E_RS13945 or ECDEC7E_RS07940
   MetaNetX MNXR27606

114. 3-hydroxyacyl-CoA dehydrogenase (acetoacetyl-CoA), EC 1.1.1.35
   Acetoacetyl-CoA + proton + Nicotinamide adenine dinucleotide - reduced ⇌ (S)-3-hydroxybutanoyl-CoA(4-) + Nicotinamide adenine dinucleotide  (cytosol)
   Genes: (unknown gene and (ECDEC7E_RS04255 or ECDEC7E_RS11120)) or (ECDEC7E_RS11120 or ECDEC7E_RS04255)
   MetaNetX MNXR2899

115. 3-hydroxyacyl-CoA dehydratase (3-hydroxybutanoyl-CoA), EC 4.2.1.17
   (S)-3-hydroxybutanoyl-CoA(4-) ⇌ crotonoyl-CoA(4-) + Water  (cytosol)
   Genes: ECDEC7E_RS04255 or ECDEC7E_RS11120
   MetaNetX MNXR1863

116. 3-hydroxyacyl-CoA dehydrogenase (3-oxohexanoyl-CoA), EC 1.1.1.35
   3-Oxohexanoyl-CoA + proton + Nicotinamide adenine dinucleotide - reduced ⇌ (S)-3-Hydroxyhexanoyl-CoA + Nicotinamide adenine dinucleotide  (cytosol)
   Genes: ((ECDEC7E_RS11120 or ECDEC7E_RS04255) and unknown gene) or (ECDEC7E_RS11120 or ECDEC7E_RS04255)
   MetaNetX MNXR2901

117. 3-hydroxyacyl-CoA dehydrogenase (3-oxooctanoyl-CoA), EC 1.1.1.35
   3-Oxooctanoyl-CoA + proton + Nicotinamide adenine dinucleotide - reduced ⇌ (S)-3-Hydroxyoctanoyl-CoA + Nicotinamide adenine dinucleotide  (cytosol)
   Genes: ((ECDEC7E_RS04255 or ECDEC7E_RS11120) and unknown gene) or (ECDEC7E_RS04255 or ECDEC7E_RS11120)
   MetaNetX MNXR2902

118. 3-hydroxyacyl-CoA dehydratase (3-hydroxyoctanoyl-CoA), EC 4.2.1.17
   (S)-3-Hydroxyoctanoyl-CoA ⇌ Water + trans-Oct-2-enoyl-CoA  (cytosol)
   Genes: ECDEC7E_RS04255 or ECDEC7E_RS11120
   MetaNetX MNXR1867

119. 3-hydroxyacyl-CoA dehydrogenase (3-oxodecanoyl-CoA), EC 1.1.1.35
   3-Oxodecanoyl-CoA + proton + Nicotinamide adenine dinucleotide - reduced ⇌ (S)-3-Hydroxydecanoyl-CoA + Nicotinamide adenine dinucleotide  (cytosol)
   Genes: (unknown gene and (ECDEC7E_RS04255 or ECDEC7E_RS11120)) or (ECDEC7E_RS04255 or ECDEC7E_RS11120)
   MetaNetX MNXR2903

120. 3-hydroxyacyl-CoA dehydratase (3-hydroxydecanoyl-CoA), EC 4.2.1.17
   (S)-3-Hydroxydecanoyl-CoA ⇌ trans-Dec-2-enoyl-CoA + Water  (cytosol)
   Genes: ECDEC7E_RS11120 or ECDEC7E_RS04255
   MetaNetX MNXR1868

121. 3-hydroxyacyl-CoA dehydrogenase (3-oxododecanoyl-CoA), EC 1.1.1.35
   3-Oxododecanoyl-CoA + proton + Nicotinamide adenine dinucleotide - reduced ⇌ (S)-3-Hydroxydodecanoyl-CoA + Nicotinamide adenine dinucleotide  (cytosol)
   Genes: ((ECDEC7E_RS11120 or ECDEC7E_RS04255) and unknown gene) or (ECDEC7E_RS04255 or ECDEC7E_RS11120)
   MetaNetX MNXR2904

122. 3-hydroxyacyl-CoA dehydratase (3-hydroxydodecanoyl-CoA), EC 4.2.1.17
   (S)-3-Hydroxydodecanoyl-CoA ⇌ trans-Dodec-2-enoyl-CoA + Water  (cytosol)
   Genes: ECDEC7E_RS11120 or ECDEC7E_RS04255
   MetaNetX MNXR1869

123. 3-hydroxyacyl-CoA dehydrogenase (3-oxotetradecanoyl-CoA), EC 1.1.1.35
   3-Oxotetradecanoyl-CoA + proton + Nicotinamide adenine dinucleotide - reduced ⇌ (S)-3-Hydroxytetradecanoyl-CoA + Nicotinamide adenine dinucleotide  (cytosol)
   Genes: ((ECDEC7E_RS11120 or ECDEC7E_RS04255) and unknown gene) or (ECDEC7E_RS04255 or ECDEC7E_RS11120)
   MetaNetX MNXR2905

124. 3-hydroxyacyl-CoA dehydratase (3-hydroxytetradecanoyl-CoA), EC 4.2.1.17
   (S)-3-Hydroxytetradecanoyl-CoA ⇌ Water + trans-Tetradec-2-enoyl-CoA  (cytosol)
   Genes: ECDEC7E_RS04255 or ECDEC7E_RS11120
   MetaNetX MNXR1870

125. 3-hydroxyacyl-CoA dehydrogenase (3-oxohexadecanoyl-CoA), EC 1.1.1.35
   3-oxopalmitoyl-CoA(4-) + proton + Nicotinamide adenine dinucleotide - reduced ⇌ (S)-3-Hydroxyhexadecanoyl-CoA + Nicotinamide adenine dinucleotide  (cytosol)
   Genes: ((ECDEC7E_RS04255 or ECDEC7E_RS11120) and unknown gene) or (ECDEC7E_RS04255 or ECDEC7E_RS11120)
   MetaNetX MNXR2906

126. 3-hydroxyacyl-CoA dehydratase (3-hydroxyhexadecanoyl-CoA), EC 4.2.1.17
   (S)-3-Hydroxyhexadecanoyl-CoA ⇌ Water + trans-Hexadec-2-enoyl-CoA  (cytosol)
   Genes: ECDEC7E_RS11120 or ECDEC7E_RS04255
   MetaNetX MNXR1871

127. 3-hydroxyadipyl-CoA dehydrogenase (NADH), EC 1.1.1.35
   (3S)-3-Hydroxyadipyl-CoA + Nicotinamide adenine dinucleotide → proton + Nicotinamide adenine dinucleotide - reduced + 3-Oxoadipyl-CoA  (cytosol)
   Genes: (unknown gene and (ECDEC7E_RS04255 or ECDEC7E_RS11120)) or (ECDEC7E_RS04255 or ECDEC7E_RS11120)
   MetaNetX MNXR60328

128. Palmitoyl Coenzyme A Hydrolase
   docosanoylcoa + Water ⇌ Coenzyme A + Behenic acid + proton  (cytosol)
   Genes: WP_000419050.1 or ECDEC7E_RS20965 or ECDEC7E_RS12030 or WP_000425460.1
   MetaNetX MNXR103463

129. Palmitoyl Coenzyme A Hydrolase, EC 3.1.2.2
   Water + tetracosanoyl-CoA (n-C24:0CoA) ⇌ Coenzyme A + proton + lignocerate  (cytosol)
   Genes: ECDEC7E_RS20965 or WP_000419050.1 or WP_000425460.1 or ECDEC7E_RS12030

130. RE3237
   Water + nervonyl coenzyme A ⇌ Coenzyme A + proton + nervonate  (cytosol)
   Genes: ECDEC7E_RS20965 or WP_000419050.1 or ECDEC7E_RS12030 or WP_000425460.1
   MetaNetX MNXR103843

131. RE3238
   11-cis-eicosenoyl-CoA + Water ⇌ Eicosenoic acid + Coenzyme A + proton  (cytosol)
   Genes: ECDEC7E_RS12030 or WP_000425460.1 or WP_000419050.1 or ECDEC7E_RS20965
   MetaNetX MNXR103844

132. RE3239
   cis-13-docosenoyl-CoA + Water ⇌ Coenzyme A + docosenoic acid (C22:1) + proton  (cytosol)
   Genes: WP_000425460.1 or ECDEC7E_RS12030 or ECDEC7E_RS20965 or WP_000419050.1
   MetaNetX MNXR103845

Subsystem: Fatty acid synthesis